Gut microbiome atlas model msp_0047: Ascorbate and aldarate metabolism
Organism: [Eubacterium] sp. CAG:115 (metagenomic species pangenome msp_0047)
7 reactions.
The model file names no subsystems; reactions are grouped by the subsystem or pathway that their identifiers have in BiGG, VMH, KEGG or MetaCyc, so a group may be only a fragment of its pathway.

1. L-Arabinono-1,4-lactone lactonohydrolase (rxn01830), EC 3.1.1.15
   H2O + L-Arabinono-1,4-lactone -> H+ + L-Arabinonate  (cytosol)

2. 5-Dehydro-4-deoxy-D-glucarate tartronate-semialdehyde-lyase (rxn01990), EC 4.1.2.20
   5-Dehydro-4-deoxy-D-glucarate <-> Pyruvate + Tartronate semialdehyde  (cytosol)

3. rxn02346, EC 4.1.2.20
   Pyruvate + Tartronate semialdehyde <-> 2-Dehydro-3-deoxy-D-glucarate  (cytosol)

4. L-Gulono-1,4-lactone lactonohydrolase (rxn02100), EC 3.1.1.17, 3.1.1.25
   H2O + L-Gulonolactone -> H+ + Gulonate  (cytosol)

5. L-Dehydroascorbate lactonohydrolase (rxn03275), EC 3.1.1.17
   H2O + Dehydroascorbate -> H+ + 2,3-Dioxo-L-gulonate  (cytosol)

6. rxn07489, EC 3.1.3.-
   H2O + L-Galactose 1-phosphate -> Phosphate + H+ + L-Galactose  (cytosol)

7. L-ascorbate 6-phosphate lactonase (rxn07492), EC 3.1.1.-
   H2O + L-Ascorbate 6-phosphate -> 3-keto-L-gulonate-6-phosphate  (cytosol)